KBase model GCF_000143165.1: Pantothenate and CoA biosynthesis
Organism: Dehalogenimonas lykanthroporepellens BL-DC-9
11 reactions and 9 genes.
The model file names no subsystems; reactions are grouped by the subsystem or pathway that their identifiers have in BiGG, VMH, KEGG or MetaCyc, so a group may be only a fragment of its pathway.

reaction | equation | compartment | EC | gene rule | PMID
rxn06023_c0: CoA:apo-[acyl-carrier-protein] pantetheinephosphotransferase | CoA + apo-ACP <-> Adenosine 3-5-bisphosphate + ACP | cytosol | 2.7.8.-, 2.7.8.7 | DEHLY_RS01110 | -
rxn12510_c0: ATP:pantothenate 4'-phosphotransferase | ATP + PAN <-> ADP + H+ + 4-phosphopantothenate | cytosol | 2.7.1.33 | DEHLY_RS01240 | -
rxn09177_c0: (R)-4'-Phosphopantothenate:L-cysteine ligase | CTP + L-Cysteine + 4-phosphopantothenate -> PPi + CMP + 2 H+ + (R)-4'-Phosphopantothenoyl-L-cysteine | cytosol | 6.3.2.5 | DEHLY_RS01245 | -
rxn02341_c0: N-[(R)-4'-Phosphopantothenoyl]-L-cysteine carboxy-lyase | H+ + (R)-4'-Phosphopantothenoyl-L-cysteine -> CO2 + Phosphopantetheine | cytosol | 4.1.1.36 | DEHLY_RS01245 | -
rxn02175_c0: ATP:pantetheine-4'-phosphate adenylyltransferase | ATP + Phosphopantetheine <-> PPi + Dephospho-CoA | cytosol | 2.7.7.3 | DEHLY_RS05750 | -
rxn00100_c0: ATP:dephospho-CoA 3'-phosphotransferase | ATP + Dephospho-CoA -> ADP + CoA + H+ | cytosol | 2.7.1.24 | DEHLY_RS01695 or DEHLY_RS06160 | -
rxn12512_c0: (R)-4'-Phosphopantothenate:L-cysteine ligase | ATP + L-Cysteine + 4-phosphopantothenate -> PPi + AMP + 2 H+ + (R)-4'-Phosphopantothenoyl-L-cysteine | cytosol | 6.3.2.5, 6.3.2.51 | DEHLY_RS01245 | -
rxn01790_c0: (R)-Pantoate:NADP+ 2-oxidoreductase | NADP + Pantoate <-> NADPH + H+ + 2-Dehydropantoate | cytosol | 1.1.1.169 | DEHLY_RS03345 | -
rxn00912_c0: 5,10-Methylenetetrahydrofolate:3-methyl-2-oxobutanoate hydroxymethyltransferase | H2O + 3-Methyl-2-oxobutanoate + 5-10-Methylenetetrahydrofolate <-> Tetrahydrofolate + 2-Dehydropantoate | cytosol | 2.1.2.11 | DEHLY_RS03050 | -
rxn02186_c0: 2,3-Dihydroxy-3-methylbutanoate:NADP+ oxidoreductase (isomerizing) | NADPH + H+ + ALCTT <-> NADP + 2,3-Dihydroxy-isovalerate | cytosol | 1.1.1.86 | DEHLY_RS03345 | -
rxn00898_c0: 2,3-Dihydroxy-3-methylbutanoate hydro-lyase | 2,3-Dihydroxy-isovalerate -> H2O + 3-Methyl-2-oxobutanoate | cytosol | 4.2.1.9 | DEHLY_RS03330 | -

Genes: DEHLY_RS01245, DEHLY_RS03330, DEHLY_RS01695, DEHLY_RS06160, DEHLY_RS05750, DEHLY_RS01110, DEHLY_RS01240, DEHLY_RS03345, DEHLY_RS03050